blankName (bsc-life/mteapy): Beta-alanine metabolism
Organism: Homo sapiens
17 reactions and 21 genes.

1. spermidine:oxygen oxidoreductase (spermidine-forming), EC 1.5.3.17
   H2O + O2 + spermine → 3-amino-propanal + H2O2 + spermidine  (cytosol)
   Genes: SMOX

2. MAR04079, EC 1.2.1.3
   3-amino-propanal + H2O + NADP+ → beta-alanine + 2 H+ + NADPH  (cytosol)
   Genes: ALDH3A2 or ALDH2 or ALDH1B1 or ALDH9A1 or ALDH7A1

3. L-histidine:beta-alanine ligase (ADP-forming), EC 6.3.2.11
   ATP + beta-alanine + histidine → AMP + carnosine + H+ + PPi  (cytosol)
   Genes: CARNS1
   Evidence: PMID 448355, 487087

4. Nalpha-(beta-alanyl)-L-histidine hydrolase, EC 3.4.13.3, 3.4.13.20
   carnosine + H2O → beta-alanine + histidine  (cytosol)
   Genes: CNDP2 or CNDP1
   Evidence: PMID 2334521, 4026801

5. MAR07993, EC 1.2.1.3
   3-amino-propanal + H2O + NAD+ → beta-alanine + 2 H+ + NADH  (cytosol)
   Genes: ALDH3A2 or ALDH2 or ALDH1B1 or ALDH9A1 or ALDH7A1

6. spermidine:(acceptor) oxidoreductase
   H2O + O2 + spermidine → 1,3-diaminopropane + 4-aminobutanal + H2O2  (cytosol)

7. MAR07992, EC 1.4.3.6, 1.4.3.21, 1.4.3.22
   1,3-diaminopropane + H2O + O2 → 3-amino-propanal + H+ + H2O2 + NH3  (cytosol)
   Genes: AOC1 or AOC3 or AOC2

8. 1, 3-Diaminopropane:Oxygen Oxidoreductase (Deaminating), EC 1.4.3.6
   1,3-diaminopropane + H2O + O2 → 3-amino-propanal + H2O2 + NH4+  (cytosol)
   Genes: AOC1 or AOC3 or AOC2
   Evidence: PMID 15035803, 8920635, 9653080

9. 4-aminobutanal:NAD+ 1-oxidoreductase, EC 1.2.1.19
   4-aminobutanal + H2O + NAD+ → 4-aminobutyrate + 2 H+ + NADH  (cytosol)
   Genes: ALDH9A1

10. L-aspartate 1-carboxy-lyase (beta-alanine-forming), EC 4.1.1.11, 4.1.1.15
   aspartate + H+ → beta-alanine + CO2  (cytosol)
   Genes: GAD1 or GAD2
   Evidence: PMID 10411630, 12887686, 1516767, 2878977, 6387051, 6707648

11. beta-alanine:2-oxoglutarate aminotransferase, EC 2.6.1.55, 2.6.1.19
   3-oxopropanoate + glutamate ⇌ AKG + beta-alanine  (mitochondria)
   Genes: ABAT
   Evidence: PMID 10447691, 23842, 3113494, 3132542, 4154214, 4719123, 7851425

12. 3-ureidopropanoate amidohydrolase, EC 3.5.1.6
   3-ureidopropionate + H+ + H2O → beta-alanine + CO2 + NH3  (cytosol)
   Genes: UPB1
   Evidence: PMID 10542323, 15638804, 3678231

13. 4-aminobutanal:NAD+ 1-oxidoreductase, EC 1.2.1.3, 1.2.1.19
   4-aminobutanal + H2O + NAD+ → 4-aminobutyrate + 2 H+ + NADH  (mitochondria)
   Genes: ALDH3A2 or ALDH2 or ALDH1B1 or ALDH9A1 or ALDH7A1
   Evidence: PMID 2925663, 8155713, 8269919, 8786138, 9417993

14. 3-Hydroxypropionyl-CoA hydro-lyase, EC 4.2.1.17
   acrylyl-CoA + H2O ⇌ 3-hydroxypropionyl-CoA  (mitochondria)
   Genes: HADHA and EHHADH and ECHS1
   Evidence: PMID 10671535

15. 3-Hydroxyisobutyryl-Coenzyme A Hydrolase, EC 3.1.2.4
   H2O + 3-hydroxypropionyl-CoA → CoA + H+ + hydracrylate  (cytosol)
   Genes: HIBCH
   Evidence: PMID 8824301

16. Beta-Aminopropion Aldehyde:NAD+ Oxidoreductase, Mitochondrial, EC 1.5.1.12
   H2O + NAD+ + 3-amino-propanal → beta-alanine + 2 H+ + NADH  (mitochondria)
   Genes: ALDH2 or ALDH1B1 or ALDH4A1

17. Propenoyl Coenzyme A Hydrolase, Peroxisomal, EC 4.2.1.17
   H2O + acrylyl-CoA → 3-hydroxypropionyl-CoA  (peroxisome)
   Genes: EHHADH
   Evidence: PMID 8188243